Fructose and mannose metabolism - Acinetobacter sp. P1332
KEGG pathway acpz00051
Organism: Acinetobacter sp. P1332 (Prokaryotes > Bacteria > other Gammaproteobacteria > Acinetobacter)
Derived from the reference map by orthology, which does not show that the pathway is active here.
Only part of this genome's gene assignments is listed here.
Class: Metabolism > Carbohydrate metabolism

[Reactions]
* D-Mannose 6-phosphate <=> D-Mannose 1-phosphate (R01818, EC 5.4.2.8). Catalysed by phosphomannomutase: ACFN7Z_17135.
* D-Fructose 1,6-bisphosphate <=> D-Glyceraldehyde 3-phosphate. D-Fructose 1,6-bisphosphate <=> Glycerone phosphate + D-Glyceraldehyde 3-phosphate (R01068, EC 4.1.2.13). Catalysed by fructose-bisphosphate aldolase, class II: fba (ACFN7Z_07795).
* D-Glyceraldehyde 3-phosphate <=> Glycerone phosphate (R01015, EC 5.3.1.1). Catalysed by triosephosphate isomerase (TIM): tpiA (ACFN7Z_15845).
* D-Fructose 1-phosphate <=> Glycerone phosphate + D-Glyceraldehyde (R02568, EC 4.1.2.13). Catalysed by fructose-bisphosphate aldolase, class II: fba.
* D-Fructose 1-phosphate => D-Fructose 1,6-bisphosphate. ATP + D-Fructose 1-phosphate <=> ADP + D-Fructose 1,6-bisphosphate (R13203, EC 2.7.1.56). Catalysed by 1-phosphofructokinase: pfkB (ACFN7Z_17020).
